fatty acid elongation -- saturated in an organism or community that the file does not name
Subsystem of output_orthofinder_from_LF82 (PaulineGHG/aucomana), a genome-scale metabolic model of an organism or community that the file does not name. It holds 3 reactions and 2 genes.

1. enoyl-[acyl-carrier-protein] reductase [NadH]
   a trans-2-enoyl-[acyl-carrier protein] + NADH + H+ → a 2,3,4-saturated fatty acyl-[acp] + NAD+  (cytosol)
   Genes: ECIAI1_1313

2. 3-oxoacyl-[acyl-carrier-protein] synthase 1
   a 2,3,4-saturated fatty acyl-[acp] + a malonyl-[acp] + H+ → a 3-oxoacyl-[acp] + CO2 + a soluble [acyl-carrier protein]  (cytosol)
   Genes: ECIAI1_2400

3. 2,3,4-saturated fatty acyl-[acp] dehydrogenase
   NADPH + a trans-2-enoyl-[acyl-carrier protein] + H+ → a 2,3,4-saturated fatty acyl-[acp] + NADP+  (cytosol)
   Genes: ECIAI1_1313